Bacteroides_plebeius_DSM_17135_SEED_model (LuisSoares/MMinte): Glyoxylate and dicarboxylate metabolism
Organism: Phocaeicola plebeius DSM 17135
9 reactions and 10 genes.
The model file names no subsystems; reactions are grouped by the subsystem or pathway that their identifiers have in BiGG, VMH, KEGG or MetaCyc, so a group may be only a fragment of its pathway.

1. hydrogen-peroxide:hydrogen-peroxide oxidoreductase (rxn00006_c0), EC 1.11.1.21, 1.11.1.6
   2 H2O2 -> 2 H2O + O2  (cytosol_0)
   Genes: fig|484018.6.peg.1580 or fig|484018.6.peg.1580

2. Oxalate:CoA ligase (AMP-forming) (rxn01135_c0), EC 6.2.1.8
   ATP + CoA + Oxalate <-> PPi + AMP + Oxalyl-CoA  (cytosol_0)
   Genes: fig|484018.6.peg.2991

3. 4 hydroxy 2 oxoglutarate glyoxylate lyase pyruvate forming (rxn00328_c0), EC 4.1.3.16, 4.1.3.42
   4-Hydroxy-2-oxoglutarate <-> Pyruvate + Glyoxalate  (cytosol_0)
   Genes: (fig|484018.6.peg.321 and fig|484018.6.peg.321) or fig|484018.6.peg.321

4. Glycolate:NADP+ oxidoreductase (rxn00324_c0), EC 1.1.1.26, 1.1.1.79
   NADP + Glycolate <-> NADPH + Glyoxalate + H+  (cytosol_0)
   Genes: fig|484018.6.peg.240 and fig|484018.6.peg.240

5. Glycolate:NAD+ oxidoreductase (rxn00512_c0), EC 1.1.1.26, 1.1.1.29, 1.1.99.14
   NAD + Glycolate <-> NADH + Glyoxalate + H+  (cytosol_0)
   Genes: (fig|484018.6.peg.240 and fig|484018.6.peg.240) or fig|484018.6.peg.240

6. 2 oxoglutarate glyoxylate succinaldehydetransferase decarboxylating (rxn00332_c0), EC 2.2.1.5
   CO2 + 2-Hydroxy-3-oxoadipate <-> 2-Oxoglutarate + Glyoxalate + H+  (cytosol_0)
   Genes: fig|484018.6.peg.1924

7. 2-Phosphoglycolate phosphohydrolase (rxn00980_c0), EC 3.1.3.18
   H2O + 2-Phosphoglycolate -> Phosphate + Glycolate  (cytosol_0)
   Genes: fig|484018.6.peg.2648 or fig|484018.6.peg.1735 or fig|484018.6.peg.2069

8. 1 2 Ethanediol NAD oxidoreductase (rxn01305_c0), EC 1.1.1.77
   NAD + 1,2-Ethanediol <-> NADH + H+ + Glycolaldehyde  (cytosol_0)
   Genes: fig|484018.6.peg.1307

9. hydroxypyruvate carboxy lyase glycolaldehyde forming (rxn01014_c0), EC 4.1.1.40
   H+ + Hydroxypyruvate <-> CO2 + Glycolaldehyde  (cytosol_0)
   Genes: fig|484018.6.peg.413